One subsystem of 598550.0 (lanl/friendlyNets), a genome-scale metabolic model of Pseudomonas sp. ICMP 17674: 21 reactions and 32 genes.
The model file names no subsystems; reactions are grouped by the subsystem or pathway that their identifiers have in BiGG, VMH, KEGG or MetaCyc, so a group may be only a fragment of its pathway.

1. acetyl-CoA:L-serine O-acetyltransferase, EC 2.3.1.30
   Acetyl-CoA + L-Serine -> CoA + O-Acetyl-L-serine  (cytosol)
   Genes: WP_057957992.1 or WP_057960345.1 or WP_057960569.1

2. O3-acetyl-L-serine:hydrogen-sulfide 2-amino-2-carboxyethyltransferase, EC 2.5.1.47, 2.5.1.65
   H2S + O-Acetyl-L-serine -> Acetate + L-Cysteine  (cytosol)
   Genes: WP_057438752.1 or WP_057958819.1 or WP_057439531.1

3. O3-Acetyl-L-serine acetate-lyase (adding hydrogen sulfide), EC 2.5.1.47, 2.5.1.48
   H2S2O3 + O-Acetyl-L-serine <-> S-sulfocysteine + Acetate + H+  (cytosol)
   Genes: WP_057438752.1

4. L-Cysteine:2-oxoglutarate aminotransferase, EC 2.6.1.1, 2.6.1.3
   2-Oxoglutarate + L-Cysteine <-> Mercaptopyruvate + L-Glutamate  (cytosol)
   Genes: WP_198800161.1 or WP_198799334.1 or WP_269835577.1 or WP_057960592.1 or WP_271043770.1 or WP_271043536.1 or WP_120734361.1 or WP_057960607.1 or WP_271043441.1 or WP_271043864.1 or WP_271044219.1

5. 2-keto-4-methylthiobutyrate transamination, EC 2.6.1.5, 2.6.1.57
   4-methylthio 2-oxobutyrate + L-Glutamate <-> 2-Oxoglutarate + L-Methionine  (cytosol)
   Genes: WP_271044065.1

6. 5-Methyltetrahydropteroyltri-L-glutamate:L-homocysteine S-methyltransferase, EC 2.1.1.14
   Homocysteine + 5-Methyltetrahydropteroyltri-L-glutamate <-> L-Methionine + Tetrahydropteroyltri-L-glutamate  (cytosol)
   Genes: WP_120732582.1

7. ATP:L-methionine S-adenosyltransferase, EC 2.5.1.6
   H2O + ATP + L-Methionine -> Phosphate + PPi + S-Adenosyl-L-methionine + H+  (cytosol)
   Genes: WP_057960856.1

8. L-methionine:oxidized-thioredoxin S-oxidoreductase, EC 1.8.4.13, 1.8.4.14
   H2O + L-Methionine + trdox <-> L-Methionine S-oxide + trdrd  (cytosol)
   Genes: WP_170059417.1 or WP_057958944.1

9. O-acetyl-L-homoserine acetate-lyase (L-homocysteine forming)
   O-Acetyl-L-homoserine + H2S2O3 + trdrd -> Acetate + H+ + Sulfite + Homocysteine + trdox  (cytosol)
   Genes: WP_057437305.1 or WP_120733620.1

10. 5-Methyltetrahydrofolate:L-homocysteine S-methyltransferase, EC 2.1.1.13
   Homocysteine + 5-Methyltetrahydrofolate <-> L-Methionine + Tetrahydrofolate  (cytosol)
   Genes: WP_057959409.1

11. L-methionine methanethiol-lyase (deaminating;2-oxobutanoate-forming), EC 4.4.1.11
   H2O + L-Methionine <-> MTTL + NH3 + 2-Oxobutyrate  (cytosol)
   Genes: WP_115128595.1

12. S-Adenosyl-L-homocysteine hydrolase, EC 3.3.1.1
   H2O + S-Adenosyl-homocysteine <-> Homocysteine + Adenosine  (cytosol)
   Genes: WP_038444076.1

13. O-Succinyl-L-homoserine succinate-lyase (adding cysteine), EC 2.5.1.48, 4.2.99.9
   L-Cysteine + O-Succinyl-L-homoserine <-> (2R)-2-azaniumyl-4-{[(2R)-2-azaniumyl-2-carboxylatoethyl]sulfanyl}butanoate + Succinate + H+  (cytosol)
   Genes: WP_057437305.1 or WP_120733620.1

14. L-cysteine:NAD+ oxidoreductase, EC 1.8.1.6
   NAD + 2 L-Cysteine -> NADH + H+ + L-Cystine  (cytosol)

15. 5-Methylthio-5-deoxy-D-ribose-1-phosphate ketol-isomerase, EC 5.3.1.23
   methylthioribose-1-phosphate <-> methylthioribulose-1-phosphate  (cytosol)
   Genes: WP_057439224.1

16. D-cysteine sulfide-lyase (deaminating; pyruvate-forming), EC 4.4.1.15
   D-Cysteine + H2O <-> NH3 + Pyruvate + H+ + H2S  (cytosol)
   Genes: WP_057437042.1

17. O4-succinyl-L-homoserine:hydrogen sulfide S-(3-amino-3-carboxypropyl)transferase, EC 2.5.1.-, 2.5.1.48
   O-Succinyl-L-homoserine + H2S -> Homocysteine + Succinate  (cytosol)
   Genes: WP_057437305.1 or WP_120733620.1

18. O-acetyl-L-homoserine:hydrogen sulfide S-(3-amino-3-carboxypropyl)transferase, EC 2.5.1.49, 4.2.99.10
   H2S + O-Acetyl-L-homoserine -> Acetate + Homocysteine  (cytosol)
   Genes: WP_057437305.1 or WP_120733620.1

19. Acetyl-CoA:L-homoserine O-acetyltransferase, EC 2.3.1.31
   Acetyl-CoA + L-Homoserine -> CoA + O-Acetyl-L-homoserine  (cytosol)
   Genes: WP_271043685.1

20. 1,2-dihydroxy-5-(methylthio)pent-1-en-3-one:oxygen oxidoreductase (formate-forming), EC 1.13.11.54
   1,2-dihydroxy-3-keto-5-methylthiopentene + O2 -> Formate + 2 H+ + 4-methylthio 2-oxobutyrate  (cytosol)
   Genes: WP_057440742.1

21. S-Adenosylmethioninamine:putrescine 3-aminopropyltransferase, EC 2.5.1.16
   S-Adenosylmethioninamine + Putrescine -> 5-Methylthioadenosine + H+ + Spermidine  (cytosol)
   Genes: WP_057439179.1

Genes: WP_057957992.1, WP_057960345.1, WP_057960569.1, WP_057438752.1, WP_057958819.1, WP_057439531.1, WP_057439224.1, WP_057437305.1, WP_120733620.1, WP_120732582.1, WP_057437042.1, WP_057960856.1, WP_198800161.1, WP_198799334.1, WP_269835577.1, WP_057960592.1, WP_271043770.1, WP_271043536.1, WP_120734361.1, WP_057960607.1, WP_271043441.1, WP_271043864.1, WP_271044219.1, WP_170059417.1, WP_057958944.1, WP_271043685.1, WP_271044065.1, WP_115128595.1, WP_057440742.1, WP_057959409.1, WP_057439179.1, WP_038444076.1

Subsystem: Cysteine and methionine metabolism